Transport, extracellular in an organism or community that the file does not name
Subsystem of SRR9222488.asm1 (Gibbons-Lab/2021_microbiome_course_data), a genome-scale metabolic model of an organism or community that the file does not name. It holds 54 reactions and 43 genes.
The model file names no subsystems; reactions are grouped by the subsystem or pathway that their identifiers have in BiGG, VMH, KEGG or MetaCyc, so a group may be only a fragment of its pathway.

reaction | equation | compartment | EC | gene rule | PMID
ABTt: L arabinitol transport via passive diffusion | L Arabinitol [extracellular space] <-> L Arabinitol [cytosol] | several | - | - | -
ACALDt: Acetaldehyde reversible transport | Acetaldehyde [extracellular space] <-> Acetaldehyde [cytosol] | several | - | none (spontaneous) | -
ACMANApts: N-acetyl-D-mannosamine transport via PTS | N-Acetyl-D-mannosamine [extracellular space] + Phosphoenolpyruvate [cytosol] -> N-Acetyl-D-mannosamine 6-phosphate [cytosol] + Pyruvate [cytosol] | several | - | k79_116_73 or (k79_66_73 and k79_66_74) | -
ACNAMt2: N-acetylneuraminate proton symport | N-Acetylneuraminate [extracellular space] + H+ [extracellular space] -> N-Acetylneuraminate [cytosol] + H+ [cytosol] | several | - | k79_108_44 | -
ALAt2r: L alanine reversible transport via proton symport | L-Alanine [extracellular space] + H+ [extracellular space] -> L-Alanine [cytosol] + H+ [cytosol] | several | - | k79_77_37 or k79_82_52 | -
ALAt4: Alanine-Sodium symporter | L-Alanine [extracellular space] + Sodium [extracellular space] -> L-Alanine [cytosol] + Sodium [cytosol] | several | - | k79_17_40 or k79_67_122 or k79_77_37 or k79_82_52 | -
ASNt4: L-asparagine transport in via sodium symport | L-Asparagine [extracellular space] + Sodium [extracellular space] -> L-Asparagine [cytosol] + Sodium [cytosol] | several | - | k79_17_40 or k79_67_122 | -
BZt: Benzoate transport (diffusion) | Benzoate [extracellular space] <-> Benzoate [cytosol] | several | - | none (spontaneous) | -
CAATPS | ATP [cytosol] + 2 Calcium [cytosol] + H2O [cytosol] -> ADP [cytosol] + 2 Calcium [extracellular space] + H+ [extracellular space] + Phosphate [cytosol] | several | - | k79_94_89 | -
CO2t: CO2 transporter via diffusion | CO2 [extracellular space] <-> CO2 [cytosol] | several | - | none (spontaneous) | -
CYSt2r: L cysteine reversible transport via proton symport | L-Cysteine [extracellular space] + H+ [extracellular space] -> L-Cysteine [cytosol] + H+ [cytosol] | several | - | k79_82_57 | -
CYTDt4: Cytidine transport in via sodium symport | Cytidine [extracellular space] + Sodium [extracellular space] -> Cytidine [cytosol] + Sodium [cytosol] | several | - | k79_110_162 | -
DADNt2: Deoxyadenosine transport in via proton symport | Deoxyadenosine [extracellular space] + H+ [extracellular space] -> Deoxyadenosine [cytosol] + H+ [cytosol] | several | - | k79_110_162 | -
DCYTt2: Deoxycytidine transport in via proton symport | Deoxycytidine [extracellular space] + H+ [extracellular space] -> Deoxycytidine [cytosol] + H+ [cytosol] | several | - | k79_110_162 | -
DGSNt2: Deoxyguanosine transport in via proton symport | Deoxyguanosine [extracellular space] + H+ [extracellular space] -> Deoxyguanosine [cytosol] + H+ [cytosol] | several | - | k79_110_162 | -
DINSt2: Deoxyinosine transport in via proton symport | Deoxyinosine [extracellular space] + H+ [extracellular space] -> Deoxyinosine [cytosol] + H+ [cytosol] | several | - | k79_110_162 | -
DRIBabc: Deoxyribose transport via ABC system | ATP [cytosol] + Deoxyribose [extracellular space] + H2O [cytosol] -> ADP [cytosol] + Deoxyribose [cytosol] + H+ [cytosol] + Phosphate [cytosol] | several | - | k79_38_84 | -
DURIt2: Deoxyuridine transport in via proton symport | Deoxyuridine [extracellular space] + H+ [extracellular space] -> Deoxyuridine [cytosol] + H+ [cytosol] | several | - | k79_110_162 | -
ETHAt: Ethanolamine transport via diffusion  extracellular | Ethanolamine [extracellular space] <-> Ethanolamine [cytosol] | several | - | k79_82_30 | -
FE2t: Iron  II  transport | Fe2+ [extracellular space] -> Fe2+ [cytosol] | several | - | k79_110_148 or k79_116_79 or k79_50_70 or k79_6_1 or k79_6_2 or k79_6_3 or k79_82_62 | -
FORGLUt: Transport of N-Formimidoyl-L-Glutamate | N-Formimidoyl-L-glutamate [cytosol] <-> N-Formimidoyl-L-glutamate [extracellular space] | several | - | - | -
FORt: Formate transport via diffusion | Formate [cytosol] -> Formate [extracellular space] | several | - | k79_67_103 | -
FRUpts2: Fructose transport via PEP:Pyr PTS (f6p generating) | D-Fructose [extracellular space] + Phosphoenolpyruvate [cytosol] -> D-Fructose 6-phosphate [cytosol] + Pyruvate [cytosol] | several | - | k79_114_92 or k79_77_79 or k79_81_30 or (k79_77_78 and k79_77_80) or (k79_77_79 and k79_77_80) or (k79_8_10 and k79_8_11) or (k79_77_78 and k79_77_79 and k79_77_80) | -
FUMt2_2: Fumarate transport via proton symport (2 H) | Fumarate [extracellular space] + 2 H+ [extracellular space] -> Fumarate [cytosol] + 2 H+ [cytosol] | several | - | k79_82_57 | -
GCALDt: Glycoaldehydye reversible transport | Glycolaldehyde [extracellular space] <-> Glycolaldehyde [cytosol] | several | - | - | -
GLYCLTt: Glycolate transport via diffusion | Glycolate [extracellular space] <-> Glycolate [cytosol] | several | - | - | -
GLYt2r: Glycine reversible transport via proton symport | Glycine [extracellular space] + H+ [extracellular space] -> Glycine [cytosol] + H+ [cytosol] | several | - | k79_77_37 or k79_82_52 | -
GLYt4: Glycine transport via sodium symport | Glycine [extracellular space] + Sodium [extracellular space] -> Glycine [cytosol] + Sodium [cytosol] | several | - | k79_17_40 or k79_67_122 or k79_82_52 | -
GUAt: Guanine transport | Guanine [extracellular space] <-> Guanine [cytosol] | several | - | k79_116_67 | -
GUAt2r: Guanine reversible transport via proton symport | Guanine [extracellular space] + H+ [extracellular space] -> Guanine [cytosol] + H+ [cytosol] | several | - | k79_22_8 | -
H2Ot: H2O transport via diffusion | H2O [extracellular space] <-> H2O [cytosol] | several | - | none (spontaneous) | -
HXANt2r: Hypoxanthine reversible transport via proton symport | H+ [extracellular space] + Hypoxanthine [extracellular space] -> H+ [cytosol] + Hypoxanthine [cytosol] | several | - | k79_22_8 | -
Kt2r: Potassium reversible transport  via proton symport | H+ [extracellular space] + Potassium [extracellular space] -> H+ [cytosol] + Potassium [cytosol] | several | - | k79_114_66 or (k79_110_93 and k79_64_3) or (k79_114_66 and k79_64_3) | -
MALTTTRabc: Maltotetraose transport via ABC system | ATP [cytosol] + H2O [cytosol] + Maltotetraose [extracellular space] -> ADP [cytosol] + H+ [cytosol] + Maltotetraose [cytosol] + Phosphate [cytosol] | several | 3.6.3 | k79_2_2 and k79_2_3 | -
MALTt2: Maltose transport in via proton symport | H+ [extracellular space] + Maltose [extracellular space] -> H+ [cytosol] + Maltose [cytosol] | several | - | k79_108_44 | -
MALt2_2: Malate transport via proton symport (2 H) | 2 H+ [extracellular space] + L-Malate [extracellular space] -> 2 H+ [cytosol] + L-Malate [cytosol] | several | - | k79_82_57 | -
MANt2: D mannose transport in via proton symport | H+ [extracellular space] + D-Mannose [extracellular space] -> H+ [cytosol] + D-Mannose [cytosol] | several | - | k79_108_44 | -
NAt3_1: Sodium proton antiporter  HNA is 11 | H+ [extracellular space] + Sodium [cytosol] -> H+ [cytosol] + Sodium [extracellular space] | several | - | k79_111_32 or k79_1_33 or k79_94_97 or k79_96_19 | -
NH4t: Ammonia reversible transport | Ammonium [extracellular space] <-> Ammonium [cytosol] | several | - | k79_116_134 | -
NMNP: NMN permease | NMN [extracellular space] -> NMN [cytosol] | several | - | k79_109_2 | -
NMNTP: Nmntp | H+ [extracellular space] + NMN [extracellular space] -> H+ [cytosol] + NMN [cytosol] | several | - | k79_109_2 | -
NOt: NO transport (diffusion) | Nitric oxide [extracellular space] <-> Nitric oxide [cytosol] | several | - | - | -
OCDCEAt: Octadecenoate  n C181  transport in via uniport | Octadecenoate (n-C18:1) [extracellular space] <-> Octadecenoate (n-C18:1) [cytosol] | several | - | - | -
PACALDt: Phenylacetaldehyde transport  extracellular | Phenylacetaldehyde [cytosol] <-> Phenylacetaldehyde [extracellular space] | several | - | - | -
PHEMEt: Heme transport | Protoheme [extracellular space] <-> Protoheme [cytosol] | several | - | - | -
PYDXNtr: Pyridoxine transport via diffusion | Pyridoxine [extracellular space] <-> Pyridoxine [cytosol] | several | - | - | -
SPMDt3i: Spermidine transport in via proton antiport | H+ [extracellular space] + Spermidine [cytosol] -> H+ [cytosol] + Spermidine [extracellular space] | several | - | - | -
SUCCt2r: Succinate transport via proton symport | H+ [extracellular space] + Succinate [extracellular space] -> H+ [cytosol] + Succinate [cytosol] | several | - | k79_82_57 | -
SUCRt2: Sucrose transport in via proton symport | H+ [extracellular space] + Sucrose [extracellular space] -> H+ [cytosol] + Sucrose [cytosol] | several | - | k79_108_44 | -
THMDt4: Thymidine transport in via sodium symport | Sodium [extracellular space] + Thymidine [extracellular space] -> Sodium [cytosol] + Thymidine [cytosol] | several | - | k79_110_162 | -
THYMt: Thymine reversible transport via facilated diffusion | Thymine [extracellular space] <-> Thymine [cytosol] | several | - | k79_116_67 | -
URAt: Uracil transport via facilated diffusion | Uracil [extracellular space] <-> Uracil [cytosol] | several | - | k79_116_67 or k79_22_24 | -
URIt2: Uridine transport in via proton symport | H+ [extracellular space] + Uridine [extracellular space] -> H+ [cytosol] + Uridine [cytosol] | several | - | k79_110_162 | -
XYLt: D xylose reversible transport | D-Xylose [extracellular space] <-> D-Xylose [cytosol] | several | - | k79_112_30 or (k79_77_78 and k79_77_80) | -

Genes: k79_116_73, k79_66_73, k79_66_74, k79_108_44, k79_77_37, k79_82_52, k79_17_40, k79_67_122, k79_94_89, k79_82_57, k79_110_162, k79_38_84, k79_82_30, k79_110_148, k79_116_79, k79_50_70, k79_6_1, k79_6_2, k79_6_3, k79_82_62, k79_67_103, k79_114_92, k79_77_79, k79_81_30, k79_77_78, k79_77_80, k79_8_10, k79_8_11, k79_116_67, k79_22_8, k79_114_66, k79_110_93, k79_64_3, k79_2_2, k79_2_3, k79_111_32, k79_1_33, k79_94_97, k79_96_19, k79_116_134, k79_109_2, k79_22_24, k79_112_30